SRR9206222.asm1 (Gibbons-Lab/2021_microbiome_course_data): Valine, leucine, and isoleucine metabolism
Organism: an organism or community that the file does not name
23 reactions and 23 genes.
The model file names no subsystems; reactions are grouped by the subsystem or pathway that their identifiers have in BiGG, VMH, KEGG or MetaCyc, so a group may be only a fragment of its pathway.

reaction | equation | compartment | EC | gene rule | PMID
3AIBT2: L 3 aminoisobutyrate transaminase | L-Alanine + (S)-Methylmalonate semialdehyde ⇌ L-3-Amino-isobutanoate + Pyruvate | cytosol | - | k141_18_63 | -
ACHBS: 2-aceto-2-hydroxybutanoate synthase | 2-Oxobutanoate + H+ + Pyruvate → (S)-2-Aceto-2-hydroxybutanoate + CO2 | cytosol | 2.2.1.6 | k141_102_79 or k141_54_121 or k141_74_6 or (k141_102_79 and k141_81_65) or (k141_74_6 and k141_81_65) | -
KARA2: Ketol-acid reductoisomerase (2-Acetolactate) | (S)-2-Aceto-2-hydroxybutanoate + H+ + NADPH ⇌ (R)-2,3-Dihydroxy-3-methylpentanoate + NADP+ | cytosol | 1.1.1.86 | k141_102_82 | -
DHAD2: Dihydroxy-acid dehydratase (2,3-dihydroxy-3-methylpentanoate) | (R)-2,3-Dihydroxy-3-methylpentanoate → (S)-3-Methyl-2-oxopentanoate + H2O | cytosol | 4.2.1.9 | k141_102_78 | -
ILETA: Isoleucine transaminase | 2-Oxoglutarate + L-Isoleucine ⇌ (S)-3-Methyl-2-oxopentanoate + L-Glutamate | cytosol | 2.6.1.42 | k141_21_52 | -
LEUTA: Leucine transaminase | 2-Oxoglutarate + L-Leucine ⇌ 4-Methyl-2-oxopentanoate + L-Glutamate | cytosol | 2.6.1.42, 2.6.1.6, 2.6.1.67 | k141_21_52 | -
LEUTAi: Leucine transaminase (irreversible) | 4-Methyl-2-oxopentanoate + L-Glutamate → 2-Oxoglutarate + L-Leucine | cytosol | 2.6.1.42, 2.6.1.6, 2.6.1.67 | k141_21_87 | -
VALTA: Valine transaminase | 2-Oxoglutarate + L-Valine ⇌ 3-Methyl-2-oxobutanoate + L-Glutamate | cytosol | 2.6.1.42, 2.6.1.6 | k141_21_52 or k141_67_26 | -
IPPS: 2-isopropylmalate synthase | 3-Methyl-2-oxobutanoate + Acetyl-CoA + H2O → 3-Carboxy-3-hydroxy-4-methylpentanoate + CoA + H+ | cytosol | 2.3.3.13 | k141_55_25 or k141_55_28 | -
IPPMIb: 2-isopropylmalate hydratase | 2-Isopropylmaleate + H2O ⇌ 3-Carboxy-3-hydroxy-4-methylpentanoate | cytosol | 4.2.1.33 | k141_55_26 or k141_55_27 or (k141_55_26 and k141_55_27) | -
VPAMTr: Valine-pyruvate aminotransferase | 3-Methyl-2-oxobutanoate + L-Alanine ⇌ Pyruvate + L-Valine | cytosol | 2.6.1.66 | k141_91_444 | -
ACLS: Acetolactate synthase | H+ + 2 Pyruvate → (S)-2-Acetolactate + CO2 | cytosol | 2.2.1.6 | k141_102_79 or k141_54_121 or k141_74_6 or (k141_102_79 and k141_81_65) or (k141_74_6 and k141_81_65) | -
KARA1: Ketol-acid reductoisomerase (2,3-dihydroxy-3-methylbutanoate) | (R)-2,3-Dihydroxy-3-methylbutanoate + NADP+ ⇌ (S)-2-Acetolactate + H+ + NADPH | cytosol | 1.1.1.383, 1.1.1.86 | k141_102_82 | -
DHAD1: Dihydroxy-acid dehydratase (2,3-dihydroxy-3-methylbutanoate) | (R)-2,3-Dihydroxy-3-methylbutanoate → 3-Methyl-2-oxobutanoate + H2O | cytosol | 4.2.1.9 | k141_102_78 | -
IBHH | 2 methylbutyraldehyde + NADH ⇌ H+ + Isobutanol + NAD+ | cytosol | - | k141_83_168 | -
IPMD: 3-isopropylmalate dehydrogenase | 3-Carboxy-2-hydroxy-4-methylpentanoate + NAD+ → 3-Carboxy-4-methyl-2-oxopentanoate + H+ + NADH | cytosol | 1.1.1.85 | k141_102_86 or k141_55_24 | -
OMCDC: 2-Oxo-4-methyl-3-carboxypentanoate decarboxylation | 3-Carboxy-4-methyl-2-oxopentanoate + H+ → 4-Methyl-2-oxopentanoate + CO2 | cytosol | 1.1.1.85 | k141_102_86 or k141_55_24 (can also be spontaneous) | -
IPPMIa: 3-isopropylmalate dehydratase | 3-Carboxy-2-hydroxy-4-methylpentanoate ⇌ 2-Isopropylmaleate + H2O | cytosol | 4.2.1.33 | k141_55_26 or k141_55_27 or (k141_55_26 and k141_55_27) | -
IVCS: Isovaleryl CoA synthetase | 3-Methylbutanoic acid + ATP + CoA → AMP + Isovaleryl-CoA + Diphosphate | cytosol | - | k141_34_100 | -
MB2CFO | FAD + 2-methylbutanoyl-CoA → Trans-2-Methylbut-2-enoyl-CoA + FADH2 + 4 H+ | cytosol | - | k141_74_17 | -
MMSAD1: Methylmalonate semialdehyde dehydrogenase | 2-Methyl-3-oxopropanoate + CoA + NAD+ → CO2 + NADH + Propanoyl-CoA | cytosol | 1.2.1.27 | k141_91_216 | -
THRD_L: L-threonine deaminase | L-Threonine → 2-Oxobutanoate + Ammonium | cytosol | 4.3.1.19 | k141_102_79 or k141_32_55 or k141_54_164 | -
ilvg: Isoleucine biosynthesi step i | 2-Oxobutanoate + Hydroxy ethyl Thiamin diphosphate → (S)-2-Aceto-2-hydroxybutanoate + Thiamine diphosphate | cytosol | - | k141_102_79 | -

Genes: k141_18_63, k141_102_79, k141_54_121, k141_74_6, k141_81_65, k141_102_78, k141_83_168, k141_21_52, k141_102_86, k141_55_24, k141_55_26, k141_55_27, k141_55_25, k141_55_28, k141_34_100, k141_102_82, k141_21_87, k141_74_17, k141_91_216, k141_32_55, k141_54_164, k141_67_26, k141_91_444